One subsystem of AGORA2 Dorea sp D27, a genome-scale metabolic model of Dorea sp D27, version 2.01: 4 reactions and 4 genes.

- H+ + Oxaloacetate → CO2 + Pyruvate in the cytosol. Oxaloacetate Decarboxylase (EC 1.1.1.38, 1.1.1.40, 4.1.1.-, 4.1.1.3), encoded by HMPREF0980_RS04410 or HMPREF0980_RS04405.
- ATP + D-glycerate → 3-Phospho-D-glycerate + ADP + H+ in the cytosol. ATP:(R)-Glycerate 3-Phosphotransferase Ec:2.7.1.31, encoded by HMPREF0980_RS00315.
- Isocitrate + NADP+ ⇌ oxalatosuccinate(3-) + H+ + NADPH in the cytosol. Isocitrate:NADP+ Oxidoreductase (Decarboxylating) Ec:1.1.1.42, encoded by HMPREF0980_RS05290.
- oxalatosuccinate(3-) + H+ → 2-Oxoglutarate + CO2 in the cytosol. Oxalosuccinate:NADP+ Oxidoreductase (Decarboxylating) Ec:1.1.1.42, encoded by HMPREF0980_RS05290.

Genes: HMPREF0980_RS04410, HMPREF0980_RS04405, HMPREF0980_RS05290, HMPREF0980_RS00315

Subsystem: Unassigned